645463.57.PATRIC.KEGGprot.bhi (csbl/cdifficile_diet_interactions): Citrate cycle (TCA cycle)
Organism: an organism or community that the file does not name
5 reactions and 5 genes.
The model file names no subsystems; reactions are grouped by the subsystem or pathway that their identifiers have in BiGG, VMH, KEGG or MetaCyc, so a group may be only a fragment of its pathway.
Gene identifiers with a prefix, such as cdc:CD196_0782, appear to be sequence matches in KEGG and can belong to other species.

1. Aconitate Hydratase (rxn33231_c), EC 4.2.1.3, 4.2.1.4
   Citrate <=> H2O + cis-Aconitate  (cytosol)
   Genes: cdc:CD196_0782

2. Aconitate Hydratase, Cytoplasmic, Putative / Citrate Hydro-Lyase/Aconitase, Putative (rxn34304_c), EC 4.2.1.3
   cis-Aconitate + H2O <=> Isocitrate  (cytosol)
   Genes: cdc:CD196_0782

3. Fumarate Hydratase (rxn33856_c), EC 4.2.1.2
   L-Malate <=> H2O + Fumarate  (cytosol)
   Genes: cdf:CD630_10040 or cdf:CD630_10030

4. Complex_II (rxn30643_c), EC 1.3.5.1
   Succinate + Q <=> QH2 + Fumarate  (cytosol)
   Genes: abae:CL176_02520

5. Pyruvic Carboxylase (rxn28116_c), EC 6.4.1.1
   ATP + Pyruvate + H2CO3 => ADP + Phosphate + Oxaloacetate + H+  (cytosol)
   Genes: cdf:CD630_00210

Genes: cdc:CD196_0782, cdf:CD630_10040, cdf:CD630_10030, abae:CL176_02520, cdf:CD630_00210